Chlorocyclohexane and chlorobenzene degradation - Pseudomonas sp. SXM-1
KEGG pathway pssx00361
Organism: Pseudomonas sp. SXM-1 (Prokaryotes > Bacteria > other Gammaproteobacteria > Pseudomonas)
The steps and any description are KEGG's general ones. This genome's genes are matched to them by orthology.
Only part of this genome's gene assignments is listed here.
Class: Metabolism > Xenobiotics biodegradation and metabolism

Reactions
- 2,5-Dichloro-carboxymethylenebut-2-en-4-olide => 2,5-Dichloro-4-oxohex-2-enedioate. 2,5-Dichloro-carboxymethylenebut-2-en-4-olide + H2O <=> 2,5-Dichloro-4-oxohex-2-enedioate (R06835, EC 3.1.1.45). Catalysed by carboxymethylenebutenolidase: DCC84_19015.
- cis-2-Chloro-4-carboxymethylenebut-2-en-1,4-olide => 2-Chloromaleylacetate. cis-2-Chloro-4-carboxymethylenebut-2-en-1,4-olide + H2O <=> 2-Chloromaleylacetate (R05511, EC 3.1.1.45). Catalysed by carboxymethylenebutenolidase: DCC84_19015.
- trans-4-Carboxymethylenebut-2-en-4-olide => 2-Maleylacetate. trans-4-Carboxymethylenebut-2-en-4-olide + H2O <=> 2-Maleylacetate (R06838, EC 3.1.1.45). Catalysed by carboxymethylenebutenolidase: DCC84_19015.
- 4-Chlorocatechol => 3-Chloro-cis,cis-muconate. 4-Chlorocatechol + Oxygen <=> 3-Chloro-cis,cis-muconate (R04258, EC 1.13.11.1). Catalysed by catechol 1,2-dioxygenase: catA (DCC84_03760), catA (DCC84_11705).
- cis-4-Carboxymethylenebut-2-en-4-olide => 2-Maleylacetate. cis-4-Carboxymethylenebut-2-en-4-olide + H2O <=> 2-Maleylacetate (R03893, EC 3.1.1.45). Catalysed by carboxymethylenebutenolidase: DCC84_19015.
- Protoanemonin => cis-Acetylacrylate. Protoanemonin + H2O <=> cis-Acetylacrylate (R05510, EC 3.1.1.45). Catalysed by carboxymethylenebutenolidase: DCC84_19015.
- Tetrachlorocatechol => Tetrachloro-cis,cis-muconate. Tetrachlorocatechol + Oxygen <=> Tetrachloro-cis,cis-muconate (R09134, EC 1.13.11.1). Catalysed by catechol 1,2-dioxygenase: catA.
- 2,3,5-Trichlorodienelactone => 2,3,5-Trichloromaleylacetate. 2,3,5-Trichlorodienelactone + H2O <=> 2,3,5-Trichloromaleylacetate (R09136, EC 3.1.1.45). Catalysed by carboxymethylenebutenolidase: DCC84_19015.
